One subsystem of KBase model GCF_000195835.1, a genome-scale metabolic model of Mycobacterium tuberculosis variant bovis AF2122/97: 13 reactions and 8 genes.
The model file names no subsystems; reactions are grouped by the subsystem or pathway that their identifiers have in BiGG, VMH, KEGG or MetaCyc, so a group may be only a fragment of its pathway.

1. chorismate:L-glutamine aminotransferase, EC 2.6.1.85
   L-Glutamine + Chorismate <=> L-Glutamate + ADC  (cytosol)
   Genes: Mb0013 or Mb0013 or Mb1032c

2. 7,8-dihydropteroate:L-glutamate ligase (ADP-forming), EC 6.3.2.12, 6.3.2.17
   ATP + L-Glutamate + Dihydropteroate => ADP + Phosphate + H+ + Dihydrofolate  (cytosol)
   Genes: Mb2474c

3. Tetrahydrofolate:L-glutamate gamma-ligase (ADP-forming), EC 6.3.2.17
   ATP + L-Glutamate + Tetrahydrofolate => ADP + Phosphate + H+ + THF-L-glutamate  (cytosol)
   Genes: Mb2474c

4. 4-amino-4-deoxychorismate pyruvate-lyase, EC 4.1.3.38
   ADC => Pyruvate + H+ + ABEE  (cytosol)
   Genes: Mb0835

5. 2-amino-4-hydroxy-6-hydroxymethyl-7,8-dihydropteridine-diphosphate:4-aminobenzoate 2-amino-4-hydroxydihydropteridine-6-methenyltransferase, EC 2.5.1.15
   ABEE + 2-Amino-4-hydroxy-6-hydroxymethyl-7-8-dihydropteridinediphosphate => PPi + H+ + Dihydropteroate  (cytosol)
   Genes: Mb3638c

6. 2-amino-4-hydroxy-6-hydroxymethyl-7,8-dihydropteridine:4-aminobenzoate 2-amino-4-hydroxydihydropteridine-6-methenyltransferase, EC 2.5.1.15
   ABEE + 6-hydroxymethyl dihydropterin <=> H2O + Dihydropteroate  (cytosol)
   Genes: Mb3638c

7. GTP 8,9-hydrolase, EC 3.5.4.16
   H2O + GTP => Formamidopyrimidine nucleoside triphosphate  (cytosol)
   Genes: Mb3639c

8. formamidopyrimidine nucleoside triphosphate amidohydrolase, EC 3.5.4.16
   H2O + Formamidopyrimidine nucleoside triphosphate <=> Formate + H+ + 2,5-Diaminopyrimidine nucleoside triphosphate  (cytosol)
   Genes: Mb3639c

9. 2,5-Diaminopyrimidine nucleoside triphosphate mutase, EC 3.5.4.16
   2,5-Diaminopyrimidine nucleoside triphosphate <=> 2,5-Diamino-6-(5'-triphosphoryl-3',4'-trihydroxy-2'-oxopentyl)- amino-4-oxopyrimidine  (cytosol)
   Genes: Mb3639c

10. 2-Amino-4-hydroxy-6-(erythro-1,2,3-trihydroxypropyl) dihydropteridine triphosphate hydrolase, EC 3.5.4.16
   2,5-Diamino-6-(5'-triphosphoryl-3',4'-trihydroxy-2'-oxopentyl)- amino-4-oxopyrimidine => H2O + 7,8-Dihydroneopterin 3'-triphosphate  (cytosol)
   Genes: Mb3639c

11. 2-Amino-4-hydroxy-6-(erythro-1,2,3-trihydroxypropyl) dihydropteridine triphosphate phosphohydrolase (alkaline optimum), EC 3.1.3.1
   3 H2O + 7,8-Dihydroneopterin 3'-triphosphate => 3 Phosphate + 3 H+ + Dihydroneopterin  (cytosol)

12. 2-amino-4-hydroxy-6-(D-erythro-1,2,3-trihydroxypropyl)-7,8-dihydropteridine glycolaldehyde-lyase, EC 4.1.2.25
   Dihydroneopterin <=> Glycolaldehyde + 6-hydroxymethyl dihydropterin  (cytosol)
   Genes: Mb3637c

13. ATP:2-amino-4-hydroxy-6-hydroxymethyl-7,8-dihydropteridine 6'-pyrophosphotransferase, EC 2.7.6.3
   ATP + 6-hydroxymethyl dihydropterin <=> AMP + H+ + 2-Amino-4-hydroxy-6-hydroxymethyl-7-8-dihydropteridinediphosphate  (cytosol)
   Genes: Mb3636c

Genes: Mb3638c, Mb3637c, Mb3639c, Mb3636c, Mb0835, Mb0013, Mb1032c, Mb2474c

Subsystem: Folate biosynthesis